L-proline degradation I in an organism or community that the file does not name
Subsystem of Mada106 (Talon-Jost/SynCom), a genome-scale metabolic model of an organism or community that the file does not name. It holds 6 reactions and 2 genes.

reaction | equation | compartment | EC | gene rule | PMID
L-Glutamate 5-semialdehyde:NAD+ oxidoreductase | H2O + NAD + L-Glutamate5-semialdehyde -> 2 H+ + NADH + L-Glutamate | cytosol | 1.2.1.88, 1.5.1.12 | gnl_DSMZ_unitig_0_quiver_consensus_1032989_1034404 or gnl_DSMZ_unitig_0_quiver_consensus_942368_941142 | -
(S)-1-pyrroline-5-carboxylate:NAD+ oxidoreductase | 2 H2O + NAD + 1-Pyrroline-5-carboxylate -> H+ + NADH + L-Glutamate | cytosol | 1.2.1.88, 1.5.1.12 | gnl_DSMZ_unitig_0_quiver_consensus_1032989_1034404 or gnl_DSMZ_unitig_0_quiver_consensus_942368_941142 | -
(S)-1-pyrroline-5-carboxylate:NADP+ oxidoreductase | 2 H2O + NADP + 1-Pyrroline-5-carboxylate -> H+ + L-Glutamate + NADPH | cytosol | 1.2.1.88, 1.5.1.12 | gnl_DSMZ_unitig_0_quiver_consensus_1032989_1034404 or gnl_DSMZ_unitig_0_quiver_consensus_942368_941142 | -
L-1-Pyrroline-3-hydroxy-5-carboxylate:NAD+ oxidoreductase | 2 H2O + NAD + 3-Hydroxy-L-1-pyrroline-5-carboxylate <-> H+ + NADH + 4-Hydroxy-L-glutamate | cytosol | 1.2.1.88, 1.5.1.12 | gnl_DSMZ_unitig_0_quiver_consensus_1032989_1034404 or gnl_DSMZ_unitig_0_quiver_consensus_942368_941142 | -
L-1-Pyrroline-3-hydroxy-5-carboxylate:NADP+ oxidoreductase | 2 H2O + NADP + 3-Hydroxy-L-1-pyrroline-5-carboxylate <-> H+ + NADPH + 4-Hydroxy-L-glutamate | cytosol | 1.2.1.88, 1.5.1.12 | gnl_DSMZ_unitig_0_quiver_consensus_1032989_1034404 or gnl_DSMZ_unitig_0_quiver_consensus_942368_941142 | -
L-erythro-4-Hydroxyglutamate:NAD+ oxidoreductase | 2 H+ + NADH + 4-Hydroxy-L-glutamate <-> H2O + NAD + L-4-Hydroxyglutamatesemialdehyde | cytosol | 1.2.1.88, 1.5.1.12 | gnl_DSMZ_unitig_0_quiver_consensus_1032989_1034404 or gnl_DSMZ_unitig_0_quiver_consensus_942368_941142 | -